iAN1128_hydrogen (SBGlab/PROMICON): Taurine and hypotaurine metabolism
Organism: an organism or community that the file does not name
4 reactions and 4 genes.
The model file names no subsystems; reactions are grouped by the subsystem or pathway that their identifiers have in BiGG, VMH, KEGG or MetaCyc, so a group may be only a fragment of its pathway.

1. ATP:acetate phosphotransferase
   ATP + Acetate => ADP + Acetylphosphate  (cytosol)
   Genes: RPA4566

2. Acetyl-CoAorthophosphate acetyltransferase
   Acetyl-CoA + Orthophosphate <=> CoA + Acetylphosphate  (cytosol)
   Genes: RPA4567

3. Taurine:ferricytochrome-c oxidoreductase (deaminating)
   2 Ferricytochromec + H2O + Taurine => 2 Ferrocytochromec + Sulfoacetaldehyde + 2 H + NH3  (cytosol)
   Genes: RPA0113

4. sulfoacetaldehyde dehydrogenase
   NAD + Sulfoacetaldehyde + H2O => NADH + 2 H + Sulfoacetic acid  (cytosol)
   Genes: RPA0112